Squalene and cholesterol synthesis in Escherichia coli KTE132
Subsystem of AGORA2 Escherichia coli KTE132, a genome-scale metabolic model of Escherichia coli KTE132, version 2.01. It holds 4 reactions and 7 genes.

reaction | equation | compartment | EC | gene rule | PMID
DPMVDc: Diphosphomevalonate Decarboxylase, Cytosol | (R)-5-Diphosphomevalonate + ATP => ADP + Carbon dioxide + Isopentenyl diphosphate + hydrogenphosphate | cytosol | - | WP_000137657.1 | -
IPDDI: Isopentenyl-Diphosphate D-Isomerase | Isopentenyl diphosphate <=> Dimethylallyl diphosphate | cytosol | 5.3.3.2 | WP_001192820.1 or A1YI_RS05915 | -
FDPDPL: (2E,6E)-farnesyl-diphosphate diphosphate-lyase(alpha-farnesene-forming) | Farnesyl diphosphate <=> alpha-Farnesene + Diphosphate | cytosol | - | WP_001333535.1 or A1YI_RS08705 | -
MEVK1c: Mevalonate Kinase (ATP) Cytosol | ATP + (R)-mevalonate => (R)-5-phosphonatomevalonate(3-) + ADP + proton | cytosol | - | A1YI_RS27010 or WP_001219309.1 | -